AGORA2 Lachnoclostridium nov ERR2230132, a genome-scale metabolic model of Lachnoclostridium nov ERR2230132: subsystems with one or two reactions
Reactions are grouped by the subsystem they have in other AGORA2 strains.

- 4-nitrophenyl phosphate(2-) + H2O => H+ + phosphate + 4-Hydroxynitrobenzene, p-Nitrophenol in the cytoplasm. 4-Nitrophenyl phosphate phosphohydrolase (EC 3.1.3.1, 3.1.3.2, 3.1.3.41), encoded by ERR2230132.contigs.RAST.CDS.2957.
Subsystem: Aminobenzoate degradation

- acyl carrier protein + Acetyl-CoA <=> Acetyl-ACP + CoA in the cytoplasm. Acetyl Coenzyme A Acp Transacylase (EC 2.3.1.38), encoded by ERR2230132.contigs.RAST.CDS.788 and ERR2230132.contigs.RAST.CDS.793.
- acyl carrier protein + Malonyl-CoA <=> CoA + Malonyl-[acyl-carrier protein] in the cytoplasm. Malonyl Coenzyme A-Acp Transacylase (EC 2.3.1.85), encoded by ERR2230132.contigs.RAST.CDS.790.
Subsystem: Fatty acid oxidation

- Holocarboxylase (biotin covalent bound to Lys residue of apoC) + ATP + Bicarbonate => ADP + Carboxybiotin-carboxyl-carrier protein + H+ + phosphate in the cytoplasm. biotin-carboxyl-carrier-protein:carbon-dioxide ligase (ADP-forming), encoded by ERR2230132.contigs.RAST.CDS.785 and unknown gene and ERR2230132.contigs.RAST.CDS.787 and ERR2230132.contigs.RAST.CDS.2910.
- S-Adenosyl-L-methionine + Dethiobiotin + Sulfur => Biotin + 5-Deoxyadenosine + H+ + L-methionine in the cytoplasm. Biotin synthase (EC 2.8.1.6), encoded by ERR2230132.contigs.RAST.CDS.2142.
Subsystem: Biotin metabolism

- dTTP + D-Glucose 1-phosphate + H+ => dTDP-glucose(2-) + Diphosphate in the cytoplasm. Glucose-1-Phosphate Thymidylyltransferase (EC 2.7.7.24), encoded by ERR2230132.contigs.RAST.CDS.1712.
- dTDP-glucose(2-) => dTDP-4-dehydro-6-deoxy-alpha-D-glucose(2-) + H2O in the cytoplasm. DTDPglucose 4, 6-Dehydratase (EC 4.2.1.46), encoded by ERR2230132.contigs.RAST.CDS.1711.
Subsystem: Nucleotide sugar metabolism

- ATP + L-glutamate + tRNA (Glu) => AMP + L-Glutamyl-tRNA(Glu) + Diphosphate in the cytoplasm. Glutamyl-tRNA synthetase (EC 6.1.1.17), encoded by ERR2230132.contigs.RAST.CDS.3622.
Subsystem: tRNA Charging

- H2O + Isochorismate => 2,3-Dihydro-2,3-dihydroxybenzoate + Pyruvate in the cytoplasm. isochorismatase (EC 3.3.2.1), encoded by ERR2230132.contigs.RAST.CDS.4233 or ERR2230132.contigs.RAST.CDS.1290.
- Isochorismate => Pyruvate + Salicylic acid, o-Hydroxybenzoic acid in the cytoplasm. Isochorismate pyruvate-lyase (salicylate-forming) (EC 4.1.99.-), encoded by ERR2230132.contigs.RAST.CDS.3548.
Subsystem: Biosynthesis of siderophore group nonribosomal peptides

- Isopentenyl diphosphate <=> Dimethylallyl diphosphate in the cytoplasm. Isopentenyl-Diphosphate D-Isomerase (EC 5.3.3.2), encoded by ERR2230132.contigs.RAST.CDS.2222.
Subsystem: Squalene and cholesterol synthesis

- 2-Methylnaphthalene + Fumarate => Naphthyl-2-methyl-succinic acid in the cytoplasm. Spore photoproduct lyase (EC 4.1.99.-), encoded by ERR2230132.contigs.RAST.CDS.3548.
Subsystem: Naphthalene degradation

- H2O + Diphosphate => H+ + 2 phosphate in the cytoplasm. Inorganic Diphosphatase (EC 3.6.1.1), encoded by ERR2230132.contigs.RAST.CDS.766.
Subsystem: Oxidative phosphorylation

- ATP + Lipoate <=> lipoyl-AMP(1-) + Diphosphate in the cytoplasm. RE1944 (EC 2.3.1.65), encoded by ERR2230132.contigs.RAST.CDS.2815.
Subsystem: Lipoate metabolism

- ATP + H2O + Selenide => AMP + phosphate + Selenophosphate in the cytoplasm. Selenophosphate Synthase (EC 2.7.9.3), encoded by ERR2230132.contigs.RAST.CDS.3902.
Subsystem: Selenoamino acid metabolism

- H2O + Peptide-L-methionine + Oxidized thioredoxin <=> Peptide-L-methionine (R)-S-oxide + Reduced thioredoxin in the cytoplasm. Peptide-methionine thioredoxin-disulfide S-oxidoreductase, encoded by ERR2230132.contigs.RAST.CDS.4015.
Subsystem: Others